One subsystem of Lactobacillus acetotolerans DSM 20749 = JCM 3825 (Tjmoutinho/Lactobacillus), a genome-scale metabolic model of Lactobacillus acetotolerans DSM 20749 = JCM 3825: 6 reactions and 1 gene.
The model file names no subsystems; reactions are grouped by the subsystem or pathway that their identifiers have in BiGG, VMH, KEGG or MetaCyc, so a group may be only a fragment of its pathway.

1. Hexanoyl-CoA:acetyl-CoA C-acyltransferase, EC 2.3.1.16
   Acetyl-CoA + Hexanoyl-CoA <=> CoA + 3-Oxooctanoyl-CoA  (cytosol)
   Genes: 1423714_._4_._peg_._429

2. Octanoyl-CoA:acetyl-CoA C-acyltransferase, EC 2.3.1.16
   Acetyl-CoA + Octanoyl-CoA <=> CoA + 3-Oxodecanoyl-CoA  (cytosol)
   Genes: 1423714_._4_._peg_._429

3. myristoyl-CoA:acetylCoA C-myristoyltransferase, EC 2.3.1.155, 2.3.1.16
   Acetyl-CoA + Myristoyl-CoA <=> CoA + 3-Oxopalmitoyl-CoA  (cytosol)
   Genes: 1423714_._4_._peg_._429

4. Decanoyl-CoA:acetyl-CoA C-acyltransferase, EC 2.3.1.16
   Acetyl-CoA + Decanoyl-CoA <=> CoA + 3-Oxododecanoyl-CoA  (cytosol)
   Genes: 1423714_._4_._peg_._429

5. butanoyl-CoA:acetyl-CoA C-butanoyltransferase, EC 2.3.1.16, 2.3.1.9
   Acetyl-CoA + Butyryl-CoA <=> CoA + 3-Oxohexanoyl-CoA  (cytosol)
   Genes: 1423714_._4_._peg_._429 or 1423714_._4_._peg_._429

6. Lauroyl-CoA:acetyl-CoA C-acyltransferase, EC 2.3.1.16
   Acetyl-CoA + Lauroyl-CoA <=> CoA + 3-Oxotetradecanoyl-CoA  (cytosol)
   Genes: 1423714_._4_._peg_._429

Subsystem: Fatty acid elongation